One subsystem of 290338.8 (emmamglass/ProbioticsAndWomensHealth), a genome-scale metabolic model of Citrobacter koseri ATCC BAA-895: 3 reactions and 5 genes.
The model file names no subsystems; reactions are grouped by the subsystem or pathway that their identifiers have in BiGG, VMH, KEGG or MetaCyc, so a group may be only a fragment of its pathway.
The model names genes by KEGG entries, such as noa:BKM31_32915. These are probably homologs, not this organism's own genes.

- H2O + (R)-Prunasin ⇌ Mandelonitrile + ALPHA-D-GLUCOSE in the cytosol. (R)-Prunasin beta-D-glucohydrolase (EC 3.2.1.118), encoded by noa:BKM31_32915 or now:GBF35_11770 or cko:CKO_00662 or mfol:DXT68_14260.
- (R)-Prunasin + ALPHA-D-GLUCOSE ⇌ (R)-Amygdalin + H2O in the cytosol. amygdalin beta-glucosidase (EC 3.2.1.117), encoded by noa:BKM31_32915 or now:GBF35_11770 or cko:CKO_00662 or mfol:DXT68_14260.
- L-3-Cyanoalanine + L-Glutamate ⇌ gamma-Glutamyl-beta-cyanoalanine + H2O in the cytosol. (5-Glutamyl)-peptide:amino-acid 5-glutamyltransferase (EC 2.3.2.2), encoded by cko:CKO_04868.

Subsystem: Cyanoamino acid metabolism